Nitrogen metabolism in Bacillus anthracis str. Ames
Subsystem of Bacillus anthracis str. Ames (ModelSEED/ProjectNotebooks), a genome-scale metabolic model of Bacillus anthracis str. Ames. It holds 4 reactions and 3 genes.
The model file names no subsystems; reactions are grouped by the subsystem or pathway that their identifiers have in BiGG, VMH, KEGG or MetaCyc, so a group may be only a fragment of its pathway.

1. ammonium-hydroxide:NADP+ oxidoreductase (rxn00568), EC 1.6.6.-, 1.7.1.15, 1.7.1.4
   Nitrite + 5 H+ + 3 NADH => NH3 + 2 H2O + 3 NAD  (cytosol)
   Genes: peg_1972 and peg_1971

2. ammonium-hydroxide:NAD(P)+ oxidoreductase (rxn00569), EC 1.7.1.4
   Nitrite + 5 H+ + 3 NADPH => NH3 + 3 NADP + 2 H2O  (cytosol)
   Genes: peg_1972 and peg_1971

3. Carbonic acid hydro-lyase (rxn00102), EC 4.2.1.1
   H+ + H2CO3 <=> CO2 + H2O  (cytosol)
   Genes: peg_2919

4. carbamate hydro-lyase (rxn05064), EC 3.5.1.110, 4.2.1.104
   Carbamate + 2 H+ <=> NH3 + CO2  (cytosol)
   Genes: none (spontaneous)